One subsystem of AGORA2 Bacillus thuringiensis serovar chinensis CT 43, a genome-scale metabolic model of Bacillus thuringiensis serovar chinensis CT 43, version 2.01: 10 reactions and 14 genes.

- L-Glutamate 1-semialdehyde ⇌ 5-Amino-4-oxopentanoate in the cytosol. glutamate-1-semialdehyde aminotransferase (EC 5.4.3.8), encoded by CT43_RS02540 or CT43_RS22525. MetaNetX MNXR2422.
- 2 5-Amino-4-oxopentanoate → 2 H2O + H+ + Porphobilinogen in the cytosol. Porphobilinogen Synthase (EC 4.2.1.24), encoded by CT43_RS22530. Rhea 24067; KEGG R00036; MetaNetX MNXR103095.
- H2O + 4 Porphobilinogen → Hydroxymethylbilane + 4 Ammonium in the cytosol. Hydroxymethylbilane Synthase (EC 2.5.1.61, 4.3.1.8), encoded by CT43_RS22540. Rhea 13188; KEGG R00084; MetaNetX MNXR100658.
- Hydroxymethylbilane → H2O + Uroporphyrinogen III in the cytosol. Uroporphyrinogen-Iii Synthase (EC 4.2.1.75), encoded by CT43_RS10725 or CT43_RS22535. KEGG R03165; MetaNetX MNXR105139.
- 4 H+ + Uroporphyrinogen III → 4 CO2 + Coproporphyrinogen III in the cytosol. Uroporphyrinogen Decarboxylase (Uroporphyrinogen Iii) (EC 4.1.1.37), encoded by CT43_RS05540. KEGG R03197; MetaNetX MNXR105140.
- Coproporphyrinogen III + 2 H+ + O2 → 2 CO2 + 2 H2O + Protoporphyrinogen IX in the cytosol. Coproporphyrinogen Oxidase (O2 Required) (EC 1.3.3.3), encoded by CT43_RS21830 or CT43_RS10780. Rhea 18260; KEGG R03220; MetaNetX MNXR96880.
- 3 O2 + 2 Protoporphyrinogen IX → 6 H2O + 2 Protoporphyrin in the cytosol. protoporphyrin hydrolase (EC 1.3.3.4), encoded by CT43_RS11875 or CT43_RS05550. MetaNetX MNXR69777.
- Fe2+ + Protoporphyrin → 2 H+ + Protoheme in the cytosol. Ferrochelatase, Cytosol, encoded by CT43_RS05880 or CT43_RS05545. MetaNetX MNXR70157.
- Farnesyl diphosphate + H2O + Protoheme → Heme O + Diphosphate in the cytosol. Heme O synthase (EC 2.5.1.-), encoded by CT43_RS19935. MetaNetX MNXR83103.
- UroporphyrinogenI + 4 H+ → 4 CO2 + Coproporphyrinogen I in the cytosol. uroporphyrinogen decarboxylase (uroporphyrinogen I) (EC 4.1.1.37), encoded by CT43_RS05540. MetaNetX MNXR5289.

Genes: CT43_RS21830, CT43_RS10780, CT43_RS05880, CT43_RS05545, CT43_RS02540, CT43_RS22525, CT43_RS19935, CT43_RS22540, CT43_RS22530, CT43_RS11875, CT43_RS05550, CT43_RS10725, CT43_RS22535, CT43_RS05540

Subsystem: Heme synthesis